2702.151 (emmamglass/bacterialvaginosis_interactions): Taurine and hypotaurine metabolism
Organism: Gardnerella vaginalis
3 reactions and 2 genes.
The model file names no subsystems; reactions are grouped by the subsystem or pathway that their identifiers have in BiGG, VMH, KEGG or MetaCyc, so a group may be only a fragment of its pathway.
The model names genes by KEGG entries, such as gva:HMPREF0424_0624. These are probably homologs, not this organism's own genes.

reaction | equation | compartment | EC | gene rule | PMID
rxn34298_c: Acetyl-Coa:Phosphate Acetyltransferase | Acetyl-CoA + Phosphate <=> Acetylphosphate + CoA | cytosol | 2.3.1.8 | gva:HMPREF0424_0624 | -
rxn34299_c: Acetate Kinase (Ec:2.7.2.1) | ATP + Acetate <=> ADP + Acetylphosphate | cytosol | 2.7.2.1, 2.7.2.15 | gva:HMPREF0424_0623 | -
rxn01785_c: Cysteamine:oxygen oxidoreductase | Cysteamine + O2 <=> Hypotaurine + H+ | cytosol | 1.13.11.19 | - | -